vanAB_iNovo (GLBRC/iNovo): Alanine, aspartate and glutamate metabolism
Organism: an organism or community that the file does not name
10 reactions and 16 genes.
The model file names no subsystems; reactions are grouped by the subsystem or pathway that their identifiers have in BiGG, VMH, KEGG or MetaCyc, so a group may be only a fragment of its pathway.

reaction | equation | compartment | EC | gene rule | PMID
L-alanine:NAD+ oxidoreductase (deaminating) | Pyruvate + Ammonia + NADH + H+ => Alanine + NAD+ + H2O | cytosol | - | Saro_1682 | -
L-aspartate:ammonia ligase (AMP-forming) | ATP + L-Aspartate + Ammonia <=> Adenosine 5'-monophosphate + Diphosphate + Asparagine | cytosol | - | Saro_0548 or Saro_2327 or Saro_3241 | -
(S)-1-pyrroline-5-carboxylate:NAD+ oxidoreductase | (S)-1-Pyrroline-5-carboxylate + NAD+ + 2 H2O <=> L-glutamate + NADH + H+ | cytosol | - | Saro_1202 or Saro_2415 | -
L-glutamate:NAD+ oxidoreductase (transaminating) | 2 L-glutamate + NAD+ => L-glutamine + 2-Oxoglutarate + NADH + H+ | cytosol | - | Saro_3175 or Saro_3176 | -
L-glutamate:NAD+ oxidoreductase (deaminating) | L-glutamate + NAD+ + H2O <=> 2-Oxoglutarate + Ammonia + NADH + H+ | cytosol | - | Saro_0211 or Saro_1272 | -
L-Aspartate:2-oxoglutarate aminotransferase | L-Aspartate + 2-Oxoglutarate <=> Oxaloacetate + L-glutamate | cytosol | - | Saro_0446 or Saro_0410 | -
L-Glutamate:ammonia ligase (ADP-forming) | ATP + L-glutamate + Ammonia => ADP + Orthophosphate + L-glutamine | cytosol | - | Saro_1108 or Saro_2609 | -
L-glutamine:D-fructose-6-phosphate isomerase | L-glutamine + beta-D-Fructose 6-phosphate <=> L-glutamate + D-glucosamine 6-phosphate | cytosol | - | Saro_1202 or Saro_2415 | -
L-Citrulline:L-aspartate ligase (AMP-forming) | ATP + L-Citrulline + L-Aspartate => Adenosine 5'-monophosphate + Diphosphate + N-(L-Arginino)succinate | cytosol | - | Saro_1195 | -
2-(Nomega-L-arginino)succinate arginine-lyase (fumarate-forming) | N-(L-Arginino)succinate => Fumarate + L-Arginine | cytosol | - | Saro_2677 | -

Genes: Saro_3175, Saro_3176, Saro_0211, Saro_1272, Saro_1108, Saro_2609, Saro_0446, Saro_0410, Saro_1682, Saro_0548, Saro_2327, Saro_3241, Saro_1202, Saro_2415, Saro_2677, Saro_1195